One subsystem of Neisseria meningitidis MC58 (ModelSEED/ProjectNotebooks), a genome-scale metabolic model of Neisseria meningitidis MC58: 9 reactions and 7 genes.
The model file names no subsystems; reactions are grouped by the subsystem or pathway that their identifiers have in BiGG, VMH, KEGG or MetaCyc, so a group may be only a fragment of its pathway.

reaction | equation | compartment | EC | gene rule | PMID
GTP 7,8-8,9-dihydrolase (pyrophosphate-forming) | 3 H2O + GTP => Formate + 2,5-Diamino-6-(5'-phosphoribosylamino)-4-pyrimidineone + PPi + H+ | cytosol | 3.5.4.25 | peg_1212 or peg_1211 | -
2,5-Diamino-6-hydroxy-4-(5-phosphoribosylamino)-pyrimidine | H2O + 2,5-Diamino-6-(5'-phosphoribosylamino)-4-pyrimidineone + H+ => 5-Amino-6--5-phosphoribosylaminouracil + NH3 | cytosol | 3.5.4.26 | peg_1748 | -
5-amino-6-(5-phosphoribitylamino)uracil:NADP+ 1'-oxidoreductase | NADP + 5-Amino-6--5-phosphoribitylaminouracil <=> 5-Amino-6--5-phosphoribosylaminouracil + NADPH + H+ | cytosol | 1.1.1.193 | peg_1748 | -
pyrimidine phosphatase | H2O + 5-Amino-6--5-phosphoribitylaminouracil => Phosphate + 4--1-D-Ribitylamino-5-aminouracil + H+ | cytosol | 3.1.3.-, 3.1.3.104 | GAP | -
6,7-Dimethyl-8-(1-D-ribityl)lumazine:6,7-dimethyl-8-(1-D-ribityl) | 4--1-D-Ribitylamino-5-aminouracil + 3-4-dihydroxy-2-butanone4-phosphate <=> 6-7-Dimethyl-8--1-D-ribityllumazine + 2 H2O + Phosphate + H+ | cytosol | 2.5.1.78 | peg_660 | -
6,7-Dimethyl-8-(1-D-ribityl)lumazine:6,7-dimethyl-8-(1-D-ribityl) | 2 6-7-Dimethyl-8--1-D-ribityllumazine => Riboflavin + 4--1-D-Ribitylamino-5-aminouracil | cytosol | 2.5.1.9 | peg_1205 | -
ATP:riboflavin 5'-phosphotransferase | Riboflavin + ATP <=> ADP + FMN | cytosol | 2.7.1.26 | peg_1765 | -
ATP:FMN adenylyltransferase | ATP + FMN => FAD + PPi | cytosol | 2.7.7.2 | peg_1765 | -
3,4-Dihydroxy-2-butanone 4-phosphate synthase | D-Ribulose5-phosphate => Formate + 3-4-dihydroxy-2-butanone4-phosphate + H+ | cytosol | 4.1.99.12 | peg_1212 or peg_1211 | -

Genes: peg_1212, peg_1211, peg_1765, GAP, peg_660, peg_1748, peg_1205

Subsystem: Riboflavin metabolism